A KEGG organism pathway
Organism: Francisella tularensis subsp. tularensis SCHU S4 (Prokaryotes > Bacteria > other Gammaproteobacteria > Francisella) (part 1 of 4)
Projected from a reference pathway through KEGG orthologs, so not all of it need apply to this organism.

## Reaction sequence 1
1. Acetyl-[acyl-carrier protein] + Malonyl-[acyl-carrier protein] <=> Acetoacetyl-[acp]. Acetyl-[acyl-carrier protein] + Malonyl-[acyl-carrier protein] <=> Acetoacetyl-[acp] + CO2 + Acyl-carrier protein (R04355, EC 2.3.1.179). Catalysed by 3-oxoacyl-[acyl-carrier-protein] synthase II: fabF (FTT_1377).
2. Acetoacetyl-[acp] <=> (3R)-3-Hydroxybutanoyl-[acyl-carrier protein]. (3R)-3-Hydroxybutanoyl-[acyl-carrier protein] + NADP+ <=> Acetoacetyl-[acp] + NADPH + H+ (R04533, EC 1.1.1.100). Catalysed by 3-oxoacyl-[acyl-carrier protein] reductase: fabG (FTT_1375).
3. (3R)-3-Hydroxybutanoyl-[acyl-carrier protein] <=> But-2-enoyl-[acyl-carrier protein]. (3R)-3-Hydroxybutanoyl-[acyl-carrier protein] <=> But-2-enoyl-[acyl-carrier protein] + H2O (R04428, EC 4.2.1.59). Catalysed by 3-hydroxyacyl-[acyl-carrier-protein] dehydratase: fabZ (FTT_1570c).
4. But-2-enoyl-[acyl-carrier protein] <=> Butyryl-[acp]. Butyryl-[acp] + NAD+ <=> But-2-enoyl-[acyl-carrier protein] + NADH + H+ (R04429, EC 1.3.1.9). Catalysed by enoyl-[acyl-carrier protein] reductase I: fabI (FTT_0782). Alternatively: Butyryl-[acp] + NADP+ <=> But-2-enoyl-[acyl-carrier protein] + NADPH + H+ (R04430, EC 1.3.1.10). Catalysed by enoyl-[acyl-carrier protein] reductase I: fabI.
5. Butyryl-[acp] + Malonyl-[acyl-carrier protein] <=> 3-Oxohexanoyl-[acp]. Butyryl-[acp] + Malonyl-[acyl-carrier protein] <=> 3-Oxohexanoyl-[acp] + CO2 + Acyl-carrier protein (R04952, EC 2.3.1.179). Catalysed by 3-oxoacyl-[acyl-carrier-protein] synthase II: fabF.
6. 3-Oxohexanoyl-[acp] <=> (3R)-3-Hydroxyhexanoyl-[acyl-carrier protein]. (3R)-3-Hydroxyhexanoyl-[acyl-carrier protein] + NADP+ <=> 3-Oxohexanoyl-[acp] + NADPH + H+ (R04953, EC 1.1.1.100). Catalysed by 3-oxoacyl-[acyl-carrier protein] reductase: fabG.
7. (3R)-3-Hydroxyhexanoyl-[acyl-carrier protein] <=> trans-Hex-2-enoyl-[acp]. (3R)-3-Hydroxyhexanoyl-[acyl-carrier protein] <=> trans-Hex-2-enoyl-[acp] + H2O (R04954, EC 4.2.1.59). Catalysed by 3-hydroxyacyl-[acyl-carrier-protein] dehydratase: fabZ.
8. trans-Hex-2-enoyl-[acp] <=> Hexanoyl-[acp]. Hexanoyl-[acp] + NAD+ <=> trans-Hex-2-enoyl-[acp] + NADH + H+ (R04955, EC 1.3.1.9). Catalysed by enoyl-[acyl-carrier protein] reductase I: fabI. Alternatively: Hexanoyl-[acp] + NADP+ <=> trans-Hex-2-enoyl-[acp] + NADPH + H+ (R04956, EC 1.3.1.10). Catalysed by enoyl-[acyl-carrier protein] reductase I: fabI.
9. Hexanoyl-[acp] + Malonyl-[acyl-carrier protein] <=> 3-Oxooctanoyl-[acp]. Hexanoyl-[acp] + Malonyl-[acyl-carrier protein] <=> 3-Oxooctanoyl-[acp] + CO2 + Acyl-carrier protein (R04957, EC 2.3.1.179). Catalysed by 3-oxoacyl-[acyl-carrier-protein] synthase II: fabF.
10. 3-Oxooctanoyl-[acp] <=> (3R)-3-Hydroxyoctanoyl-[acyl-carrier protein]. (3R)-3-Hydroxyoctanoyl-[acyl-carrier protein] + NADP+ <=> 3-Oxooctanoyl-[acp] + NADPH + H+ (R04536, EC 1.1.1.100). Catalysed by 3-oxoacyl-[acyl-carrier protein] reductase: fabG.
11. (3R)-3-Hydroxyoctanoyl-[acyl-carrier protein] <=> trans-Oct-2-enoyl-[acp]. (3R)-3-Hydroxyoctanoyl-[acyl-carrier protein] <=> trans-Oct-2-enoyl-[acp] + H2O (R04537, EC 4.2.1.59). Catalysed by 3-hydroxyacyl-[acyl-carrier-protein] dehydratase: fabZ.
12. trans-Oct-2-enoyl-[acp] <=> Octanoyl-[acp]. Octanoyl-[acp] + NAD+ <=> trans-Oct-2-enoyl-[acp] + NADH + H+ (R04958, EC 1.3.1.9). Catalysed by enoyl-[acyl-carrier protein] reductase I: fabI. Alternatively: Octanoyl-[acp] + NADP+ <=> trans-Oct-2-enoyl-[acp] + NADPH + H+ (R04959, EC 1.3.1.10). Catalysed by enoyl-[acyl-carrier protein] reductase I: fabI.
13. Octanoyl-[acp] + Malonyl-[acyl-carrier protein] <=> 3-Oxodecanoyl-[acp]. Octanoyl-[acp] + Malonyl-[acyl-carrier protein] <=> 3-Oxodecanoyl-[acp] + CO2 + Acyl-carrier protein (R04960, EC 2.3.1.179). Catalysed by 3-oxoacyl-[acyl-carrier-protein] synthase II: fabF.
14. 3-Oxodecanoyl-[acp] <=> (3R)-3-Hydroxydecanoyl-[acyl-carrier protein]. (3R)-3-Hydroxydecanoyl-[acyl-carrier protein] + NADP+ <=> 3-Oxodecanoyl-[acp] + NADPH (R04534, EC 1.1.1.100). Catalysed by 3-oxoacyl-[acyl-carrier protein] reductase: fabG.
15. (3R)-3-Hydroxydecanoyl-[acyl-carrier protein] <=> trans-Dec-2-enoyl-[acp]. (3R)-3-Hydroxydecanoyl-[acyl-carrier protein] <=> trans-Dec-2-enoyl-[acp] + H2O (R04535, EC 4.2.1.59). Catalysed by 3-hydroxyacyl-[acyl-carrier-protein] dehydratase: fabZ.
16. trans-Dec-2-enoyl-[acp] <=> Decanoyl-[acp]. Decanoyl-[acp] + NAD+ <=> trans-Dec-2-enoyl-[acp] + NADH + H+ (R04961, EC 1.3.1.9). Catalysed by enoyl-[acyl-carrier protein] reductase I: fabI. Alternatively: Decanoyl-[acp] + NADP+ <=> trans-Dec-2-enoyl-[acp] + NADPH + H+ (R04962, EC 1.3.1.10). Catalysed by enoyl-[acyl-carrier protein] reductase I: fabI.
17. Decanoyl-[acp] + Malonyl-[acyl-carrier protein] <=> 3-Oxododecanoyl-[acp]. Decanoyl-[acp] + Malonyl-[acyl-carrier protein] <=> 3-Oxododecanoyl-[acp] + CO2 + Acyl-carrier protein (R04963, EC 2.3.1.179). Catalysed by 3-oxoacyl-[acyl-carrier-protein] synthase II: fabF.
18. 3-Oxododecanoyl-[acp] <=> (3R)-3-Hydroxydodecanoyl-[acyl-carrier protein]. (3R)-3-Hydroxydodecanoyl-[acyl-carrier protein] + NADP+ <=> 3-Oxododecanoyl-[acp] + NADPH + H+ (R04964, EC 1.1.1.100). Catalysed by 3-oxoacyl-[acyl-carrier protein] reductase: fabG.
19. (3R)-3-Hydroxydodecanoyl-[acyl-carrier protein] <=> trans-Dodec-2-enoyl-[acp]. (3R)-3-Hydroxydodecanoyl-[acyl-carrier protein] <=> trans-Dodec-2-enoyl-[acp] + H2O (R04965, EC 4.2.1.59). Catalysed by 3-hydroxyacyl-[acyl-carrier-protein] dehydratase: fabZ.
20. trans-Dodec-2-enoyl-[acp] <=> Dodecanoyl-[acyl-carrier protein]. Dodecanoyl-[acyl-carrier protein] + NAD+ <=> trans-Dodec-2-enoyl-[acp] + NADH + H+ (R04724, EC 1.3.1.9). Catalysed by enoyl-[acyl-carrier protein] reductase I: fabI. Alternatively: Dodecanoyl-[acyl-carrier protein] + NADP+ <=> trans-Dodec-2-enoyl-[acp] + NADPH + H+ (R04725, EC 1.3.1.10). Catalysed by enoyl-[acyl-carrier protein] reductase I: fabI.
21. Dodecanoyl-[acyl-carrier protein] + Malonyl-[acyl-carrier protein] <=> 3-Oxotetradecanoyl-[acp]. Dodecanoyl-[acyl-carrier protein] + Malonyl-[acyl-carrier protein] <=> 3-Oxotetradecanoyl-[acp] + CO2 + Acyl-carrier protein (R04726, EC 2.3.1.179). Catalysed by 3-oxoacyl-[acyl-carrier-protein] synthase II: fabF.
22. 3-Oxotetradecanoyl-[acp] <=> (3R)-3-Hydroxytetradecanoyl-[acyl-carrier protein]. (3R)-3-Hydroxytetradecanoyl-[acyl-carrier protein] + NADP+ <=> 3-Oxotetradecanoyl-[acp] + NADPH + H+ (R04566, EC 1.1.1.100). Catalysed by 3-oxoacyl-[acyl-carrier protein] reductase: fabG.
23. (3R)-3-Hydroxytetradecanoyl-[acyl-carrier protein] <=> trans-Tetradec-2-enoyl-[acp]. (3R)-3-Hydroxytetradecanoyl-[acyl-carrier protein] <=> trans-Tetradec-2-enoyl-[acp] + H2O (R04568, EC 4.2.1.59). Catalysed by 3-hydroxyacyl-[acyl-carrier-protein] dehydratase: fabZ.
24. trans-Tetradec-2-enoyl-[acp] <=> Tetradecanoyl-[acp]. Tetradecanoyl-[acp] + NAD+ <=> trans-Tetradec-2-enoyl-[acp] + NADH + H+ (R04966, EC 1.3.1.9). Catalysed by enoyl-[acyl-carrier protein] reductase I: fabI. Alternatively: Tetradecanoyl-[acp] + NADP+ <=> trans-Tetradec-2-enoyl-[acp] + NADPH + H+ (R04967, EC 1.3.1.10). Catalysed by enoyl-[acyl-carrier protein] reductase I: fabI.
25. Tetradecanoyl-[acp] + Malonyl-[acyl-carrier protein] <=> 3-Oxohexadecanoyl-[acp]. Tetradecanoyl-[acp] + Malonyl-[acyl-carrier protein] <=> 3-Oxohexadecanoyl-[acp] + CO2 + Acyl-carrier protein (R04968, EC 2.3.1.179). Catalysed by 3-oxoacyl-[acyl-carrier-protein] synthase II: fabF.
26. 3-Oxohexadecanoyl-[acp] <=> (3R)-3-Hydroxypalmitoyl-[acyl-carrier protein]. (3R)-3-Hydroxypalmitoyl-[acyl-carrier protein] + NADP+ <=> 3-Oxohexadecanoyl-[acp] + NADPH + H+ (R04543, EC 1.1.1.100). Catalysed by 3-oxoacyl-[acyl-carrier protein] reductase: fabG.
27. (3R)-3-Hydroxypalmitoyl-[acyl-carrier protein] <=> trans-Hexadec-2-enoyl-[acp]. (3R)-3-Hydroxypalmitoyl-[acyl-carrier protein] <=> trans-Hexadec-2-enoyl-[acp] + H2O (R04544, EC 4.2.1.59). Catalysed by 3-hydroxyacyl-[acyl-carrier-protein] dehydratase: fabZ.
28. trans-Hexadec-2-enoyl-[acp] <=> Hexadecanoyl-[acp]. Hexadecanoyl-[acp] + NAD+ <=> trans-Hexadec-2-enoyl-[acp] + NADH + H+ (R04969, EC 1.3.1.9). Catalysed by enoyl-[acyl-carrier protein] reductase I: fabI. Alternatively: Hexadecanoyl-[acp] + NADP+ <=> trans-Hexadec-2-enoyl-[acp] + NADPH + H+ (R04970, EC 1.3.1.10). Catalysed by enoyl-[acyl-carrier protein] reductase I: fabI.

## Reaction sequence 2
1. 5-Phospho-alpha-D-ribose 1-diphosphate + L-Glutamine <=> 5-Phosphoribosylamine. 5-Phosphoribosylamine + Diphosphate + L-Glutamate <=> L-Glutamine + 5-Phospho-alpha-D-ribose 1-diphosphate + H2O (R01072, EC 2.4.2.14). Catalysed by amidophosphoribosyltransferase: purF (FTT_1721c).
2. 5-Phosphoribosylamine <=> 5'-Phosphoribosylglycinamide. ATP + 5-Phosphoribosylamine + Glycine <=> ADP + Orthophosphate + 5'-Phosphoribosylglycinamide (R04144, EC 6.3.4.13). Catalysed by fusion protein PurCD: purCD (FTT_0894).
3. 5'-Phosphoribosylglycinamide <=> 5'-Phosphoribosyl-N-formylglycinamide. 10-Formyltetrahydrofolate + 5'-Phosphoribosylglycinamide <=> Tetrahydrofolate + 5'-Phosphoribosyl-N-formylglycinamide (R04325, EC 2.1.2.2). Catalysed by phosphoribosylglycinamide formyltransferase 1: purN (FTT_0895). Alternatively: Formate + ATP + 5'-Phosphoribosylglycinamide <=> ADP + Orthophosphate + 5'-Phosphoribosyl-N-formylglycinamide (R06974, EC 6.3.1.21). Catalysed by phosphoribosylglycinamide formyltransferase 2: purT (FTT_1767c).
4. 5'-Phosphoribosyl-N-formylglycinamide <=> 2-(Formamido)-N1-(5'-phosphoribosyl)acetamidine. ATP + 5'-Phosphoribosyl-N-formylglycinamide + L-Glutamine + H2O <=> ADP + Orthophosphate + 2-(Formamido)-N1-(5'-phosphoribosyl)acetamidine + L-Glutamate (R04463, EC 6.3.5.3). Catalysed by phosphoribosylformylglycinamidine synthase: purL (FTT_1720c).
5. 2-(Formamido)-N1-(5'-phosphoribosyl)acetamidine <=> Aminoimidazole ribotide. ATP + 2-(Formamido)-N1-(5'-phosphoribosyl)acetamidine <=> ADP + Orthophosphate + Aminoimidazole ribotide (R04208, EC 6.3.3.1). Catalysed by phosphoribosylformylglycinamidine cyclo-ligase: purM (FTT_0893).
6. Aminoimidazole ribotide <=> 5-Carboxyamino-1-(5-phospho-D-ribosyl)imidazole. ATP + Aminoimidazole ribotide + HCO3- <=> ADP + Orthophosphate + 5-Carboxyamino-1-(5-phospho-D-ribosyl)imidazole (R07404, EC 6.3.4.18). Catalysed by 5-(carboxyamino)imidazole ribonucleotide synthase: purK (FTT_0897).
7. 5-Carboxyamino-1-(5-phospho-D-ribosyl)imidazole <=> 1-(5-Phospho-D-ribosyl)-5-amino-4-imidazolecarboxylate (R07405, EC 5.4.99.18). Catalysed by 5-(carboxyamino)imidazole ribonucleotide mutase: purE (FTT_0896).
8. 1-(5-Phospho-D-ribosyl)-5-amino-4-imidazolecarboxylate <=> 1-(5'-Phosphoribosyl)-5-amino-4-(N-succinocarboxamide)-imidazole. ATP + 1-(5-Phospho-D-ribosyl)-5-amino-4-imidazolecarboxylate + L-Aspartate <=> ADP + Orthophosphate + 1-(5'-Phosphoribosyl)-5-amino-4-(N-succinocarboxamide)-imidazole (R04591, EC 6.3.2.6). Catalysed by fusion protein PurCD: purCD.
9. 1-(5'-Phosphoribosyl)-5-amino-4-(N-succinocarboxamide)-imidazole <=> 1-(5'-Phosphoribosyl)-5-amino-4-imidazolecarboxamide. 1-(5'-Phosphoribosyl)-5-amino-4-(N-succinocarboxamide)-imidazole <=> Fumarate + 1-(5'-Phosphoribosyl)-5-amino-4-imidazolecarboxamide (R04559, EC 4.3.2.2). Catalysed by adenylosuccinate lyase: purB (FTT_0015).
10. 1-(5'-Phosphoribosyl)-5-amino-4-imidazolecarboxamide <=> 1-(5'-Phosphoribosyl)-5-formamido-4-imidazolecarboxamide. 10-Formyltetrahydrofolate + 1-(5'-Phosphoribosyl)-5-amino-4-imidazolecarboxamide <=> Tetrahydrofolate + 1-(5'-Phosphoribosyl)-5-formamido-4-imidazolecarboxamide (R04560, EC 2.1.2.3). Catalysed by phosphoribosylaminoimidazolecarboxamide formyltransferase / IMP cyclohydrolase: purH (FTT_0203c).
11. 1-(5'-Phosphoribosyl)-5-formamido-4-imidazolecarboxamide <=> IMP. IMP + H2O <=> 1-(5'-Phosphoribosyl)-5-formamido-4-imidazolecarboxamide (R01127, EC 3.5.4.10). Catalysed by phosphoribosylaminoimidazolecarboxamide formyltransferase / IMP cyclohydrolase: purH.

## Reaction sequence 3
1. Acetyl-CoA + Oxaloacetate <=> Citrate. Citrate + CoA <=> Acetyl-CoA + H2O + Oxaloacetate (R00351, EC 2.3.3.1). Catalysed by citrate synthase: gltA (FTT_0071c).
2. Citrate <=> Isocitrate. Citrate <=> cis-Aconitate + H2O (R01325, EC 4.2.1.3). Catalysed by aconitate hydratase: acnA (FTT_0087). Then: Isocitrate <=> cis-Aconitate + H2O (R01900, EC 4.2.1.3). Catalysed by aconitate hydratase: acnA. Alternatively: Citrate <=> Isocitrate (R01324, EC 4.2.1.3). Catalysed by aconitate hydratase: acnA.
3. Isocitrate <=> 2-Oxoglutarate. Isocitrate + NADP+ <=> Oxalosuccinate + NADPH + H+ (R01899, EC 1.1.1.42). Catalysed by isocitrate dehydrogenase: idh (FTT_1526c). Then: Oxalosuccinate <=> 2-Oxoglutarate + CO2 (R00268, EC 1.1.1.42). Catalysed by isocitrate dehydrogenase: idh. Alternatively: Isocitrate + NADP+ <=> 2-Oxoglutarate + CO2 + NADPH + H+ (R00267, EC 1.1.1.42). Catalysed by isocitrate dehydrogenase: idh.
4. 2-Oxoglutarate + Enzyme N6-(lipoyl)lysine => [Dihydrolipoyllysine-residue succinyltransferase] S-succinyldihydrolipoyllysine. 2-Oxoglutarate + Thiamin diphosphate <=> 3-Carboxy-1-hydroxypropyl-ThPP + CO2 (R00621, EC 1.2.4.2). Catalysed by 2-oxoglutarate dehydrogenase E1 component: sucA (FTT_0076). Then: 3-Carboxy-1-hydroxypropyl-ThPP + Enzyme N6-(lipoyl)lysine <=> [Dihydrolipoyllysine-residue succinyltransferase] S-succinyldihydrolipoyllysine + Thiamin diphosphate (R03316, EC 1.2.4.2). Catalysed by 2-oxoglutarate dehydrogenase E1 component: sucA. Alternatively: 2-Oxoglutarate + Enzyme N6-(lipoyl)lysine <=> [Dihydrolipoyllysine-residue succinyltransferase] S-succinyldihydrolipoyllysine + CO2 (R01700, EC 1.2.4.2). Catalysed by 2-oxoglutarate dehydrogenase E1 component: sucA.
5. [Dihydrolipoyllysine-residue succinyltransferase] S-succinyldihydrolipoyllysine => Succinyl-CoA + Enzyme N6-(dihydrolipoyl)lysine. Succinyl-CoA + Enzyme N6-(dihydrolipoyl)lysine <=> CoA + [Dihydrolipoyllysine-residue succinyltransferase] S-succinyldihydrolipoyllysine (R02570, EC 2.3.1.61). Catalysed by 2-oxoglutarate dehydrogenase E2 component (dihydrolipoamide succinyltransferase): sucB (FTT_0077).
6. Enzyme N6-(dihydrolipoyl)lysine <=> Enzyme N6-(lipoyl)lysine. Enzyme N6-(dihydrolipoyl)lysine + NAD+ <=> Enzyme N6-(lipoyl)lysine + NADH + H+ (R07618, EC 1.8.1.4). Catalysed by dihydrolipoyl dehydrogenase: lpd (FTT_1483c).
7. Succinyl-CoA <=> Succinate. ATP + Succinate + CoA <=> ADP + Orthophosphate + Succinyl-CoA (R00405, EC 6.2.1.5). Catalysed by succinyl-CoA synthetase alpha subunit: sucD (FTT_0503c); succinyl-CoA synthetase beta subunit: sucC (FTT_0504c).
8. Succinate <=> Fumarate. Quinone + Succinate <=> Hydroquinone + Fumarate (R02164, EC 1.3.5.1). Catalysed by succinate dehydrogenase flavoprotein subunit: sdhA (FTT_0074); succinate dehydrogenase iron-sulfur subunit: sdhB (FTT_0075); succinate dehydrogenase cytochrome b subunit: sdhC (FTT_0072); succinate dehydrogenase membrane anchor subunit: sdhD (FTT_0073).
9. Fumarate <=> (S)-Malate. (S)-Malate <=> Fumarate + H2O (R01082, EC 4.2.1.2). Catalysed by fumarate hydratase, class I: fumA (FTT_1600c); fumarate hydratase, class II: fumC (FTT_0306).
10. (S)-Malate <=> Oxaloacetate. (S)-Malate + NAD+ <=> Oxaloacetate + NADH + H+ (R00342, EC 1.1.1.37). Catalysed by malate dehydrogenase: mdh (FTT_0535c).

## Reaction sequence 4
1. Malonyl-[acyl-carrier protein] <=> Malonyl-[acp] methyl ester. S-Adenosyl-L-methionine + Malonyl-[acyl-carrier protein] <=> S-Adenosyl-L-homocysteine + Malonyl-[acp] methyl ester (R09543, EC 2.1.1.197). Catalysed by malonyl-CoA O-methyltransferase: bioC (FTT_0935c).
2. Malonyl-[acp] methyl ester <=> 3-Ketoglutaryl-[acp] methyl ester. Malonyl-[acp] methyl ester + Malonyl-[acyl-carrier protein] <=> 3-Ketoglutaryl-[acp] methyl ester + CO2 + Acyl-carrier protein (R10115, EC 2.3.1.179). Catalysed by 3-oxoacyl-[acyl-carrier-protein] synthase II: fabF.
3. 3-Ketoglutaryl-[acp] methyl ester <=> 3-Hydroxyglutaryl-[acp] methyl ester. 3-Ketoglutaryl-[acp] methyl ester + NADPH + H+ <=> 3-Hydroxyglutaryl-[acp] methyl ester + NADP+ (R10116, EC 1.1.1.100). Catalysed by 3-oxoacyl-[acyl-carrier protein] reductase: fabG.
4. 3-Hydroxyglutaryl-[acp] methyl ester <=> Enoylglutaryl-[acp] methyl ester. 3-Hydroxyglutaryl-[acp] methyl ester <=> Enoylglutaryl-[acp] methyl ester + H2O (R10117, EC 4.2.1.59). Catalysed by 3-hydroxyacyl-[acyl-carrier-protein] dehydratase: fabZ.
5. Enoylglutaryl-[acp] methyl ester <=> Glutaryl-[acp] methyl ester. Enoylglutaryl-[acp] methyl ester + NADPH + H+ <=> Glutaryl-[acp] methyl ester + NADP+ (R10118, EC 1.3.1.10). Catalysed by enoyl-[acyl-carrier protein] reductase I: fabI.
6. Glutaryl-[acp] methyl ester <=> 3-Ketopimeloyl-[acp] methyl ester. Glutaryl-[acp] methyl ester + Malonyl-[acyl-carrier protein] <=> 3-Ketopimeloyl-[acp] methyl ester + CO2 + Acyl-carrier protein (R10119, EC 2.3.1.179). Catalysed by 3-oxoacyl-[acyl-carrier-protein] synthase II: fabF.
7. 3-Ketopimeloyl-[acp] methyl ester <=> 3-Hydroxypimeloyl-[acp] methyl ester. 3-Ketopimeloyl-[acp] methyl ester + NADPH + H+ <=> 3-Hydroxypimeloyl-[acp] methyl ester + NADP+ (R10120, EC 1.1.1.100). Catalysed by 3-oxoacyl-[acyl-carrier protein] reductase: fabG.
8. 3-Hydroxypimeloyl-[acp] methyl ester <=> Enoylpimeloyl-[acp] methyl ester. 3-Hydroxypimeloyl-[acp] methyl ester <=> Enoylpimeloyl-[acp] methyl ester + H2O (R10121, EC 4.2.1.59). Catalysed by 3-hydroxyacyl-[acyl-carrier-protein] dehydratase: fabZ.
9. Enoylpimeloyl-[acp] methyl ester <=> Pimeloyl-[acyl-carrier protein] methyl ester. Enoylpimeloyl-[acp] methyl ester + NADPH + H+ <=> Pimeloyl-[acyl-carrier protein] methyl ester + NADP+ (R10122, EC 1.3.1.10). Catalysed by enoyl-[acyl-carrier protein] reductase I: fabI.
10. Pimeloyl-[acyl-carrier protein] methyl ester <=> Pimeloyl-[acyl-carrier protein]. Pimeloyl-[acyl-carrier protein] methyl ester + H2O <=> Pimeloyl-[acyl-carrier protein] + Methanol (R09725, EC 3.1.1.85). Catalysed by pimeloyl-[acyl-carrier protein] methyl ester esterase: FTT_0941c.

## Reaction sequence 5
1. ADP <=> dADP. dADP + Thioredoxin disulfide + H2O <=> Thioredoxin + ADP (R02017, EC 1.17.4.1). Catalysed by ribonucleoside-diphosphate reductase alpha chain: nrdA (FTT_0534c); ribonucleoside-diphosphate reductase beta chain: grxC (FTT_0532c).
2. dADP <=> dATP. ATP + dADP <=> ADP + dATP (R01137, EC 2.7.4.6). Catalysed by nucleoside-diphosphate kinase: ndk (FTT_0373c).
3. New starting compound: GDP <=> dGDP. dGDP + Thioredoxin disulfide + H2O <=> GDP + Thioredoxin (R02019, EC 1.17.4.1). Catalysed by ribonucleoside-diphosphate reductase alpha chain: nrdA; ribonucleoside-diphosphate reductase beta chain: grxC.
4. dGDP <=> dGTP. ATP + dGDP <=> ADP + dGTP (R01857, EC 2.7.4.6). Catalysed by nucleoside-diphosphate kinase: ndk.
5. New starting compound: CDP <=> dCDP. dCDP + Thioredoxin disulfide + H2O <=> Thioredoxin + CDP (R02024, EC 1.17.4.1). Catalysed by ribonucleoside-diphosphate reductase alpha chain: nrdA; ribonucleoside-diphosphate reductase beta chain: grxC.
6. dCDP <=> dCTP. ATP + dCDP <=> ADP + dCTP (R02326, EC 2.7.4.6). Catalysed by nucleoside-diphosphate kinase: ndk.
7. New starting compound: UDP <=> dUDP. dUDP + Thioredoxin disulfide + H2O <=> Thioredoxin + UDP (R02018, EC 1.17.4.1). Catalysed by ribonucleoside-diphosphate reductase alpha chain: nrdA; ribonucleoside-diphosphate reductase beta chain: grxC.
8. dUDP <=> dUTP. ATP + dUDP <=> ADP + dUTP (R02331, EC 2.7.4.6). Catalysed by nucleoside-diphosphate kinase: ndk.

## Reaction sequence 6
1. Oxaloacetate <=> Phosphoenolpyruvate. ATP + Oxaloacetate <=> ADP + Phosphoenolpyruvate + CO2 (R00341, EC 4.1.1.49). Catalysed by phosphoenolpyruvate carboxykinase (ATP): pckA (FTT_0449).
2. Phosphoenolpyruvate <=> 2-Phospho-D-glycerate. 2-Phospho-D-glycerate <=> Phosphoenolpyruvate + H2O (R00658, EC 4.2.1.11). Catalysed by enolase 1/2/3: eno (FTT_0709).
3. 2-Phospho-D-glycerate <=> 3-Phospho-D-glycerate (R01518, EC 5.4.2.12). Catalysed by 2,3-bisphosphoglycerate-independent phosphoglycerate mutase: gpmI (FTT_1329).
4. 3-Phospho-D-glycerate <=> 3-Phospho-D-glyceroyl phosphate. ATP + 3-Phospho-D-glycerate <=> ADP + 3-Phospho-D-glyceroyl phosphate (R01512, EC 2.7.2.3). Catalysed by phosphoglycerate kinase: pgk (FTT_1367c).
5. 3-Phospho-D-glyceroyl phosphate <=> D-Glyceraldehyde 3-phosphate. D-Glyceraldehyde 3-phosphate + Orthophosphate + NAD+ <=> 3-Phospho-D-glyceroyl phosphate + NADH + H+ (R01061, EC 1.2.1.12). Catalysed by glyceraldehyde 3-phosphate dehydrogenase (phosphorylating): gapA (FTT_1368c).
6. D-Glyceraldehyde 3-phosphate <=> Glycerone phosphate (R01015, EC 5.3.1.1). Catalysed by triosephosphate isomerase (TIM): tpiA (FTT_0080).
7. Glycerone phosphate + D-Glyceraldehyde 3-phosphate <=> D-Fructose 1,6-bisphosphate. D-Fructose 1,6-bisphosphate <=> Glycerone phosphate + D-Glyceraldehyde 3-phosphate (R01068, EC 4.1.2.13). Catalysed by fructose-bisphosphate aldolase, class II: fbaB (FTT_1365c).
8. D-Fructose 1,6-bisphosphate <=> D-Fructose 6-phosphate. D-Fructose 1,6-bisphosphate + H2O <=> D-Fructose 6-phosphate + Orthophosphate (R00762, EC 3.1.3.11). Catalysed by fructose-1,6-bisphosphatase II: glpX (FTT_1631c).

## Reaction sequence 7
1. Phosphoenolpyruvate + D-Erythrose 4-phosphate <=> 2-Dehydro-3-deoxy-D-arabino-heptonate 7-phosphate. Phosphoenolpyruvate + D-Erythrose 4-phosphate + H2O <=> 2-Dehydro-3-deoxy-D-arabino-heptonate 7-phosphate + Orthophosphate (R01826, EC 2.5.1.54). Catalysed by 3-deoxy-7-phosphoheptulonate synthase: aroG (FTT_0963c).
2. 2-Dehydro-3-deoxy-D-arabino-heptonate 7-phosphate <=> 3-Dehydroquinate. 2-Dehydro-3-deoxy-D-arabino-heptonate 7-phosphate <=> 3-Dehydroquinate + Orthophosphate (R03083, EC 4.2.3.4). Catalysed by 3-dehydroquinate synthase: aroB (FTT_1154c).
3. 3-Dehydroquinate <=> 3-Dehydroshikimate. 3-Dehydroquinate <=> 3-Dehydroshikimate + H2O (R03084, EC 4.2.1.10). Catalysed by 3-dehydroquinate dehydratase II: aroD (FTT_0471).
4. 3-Dehydroshikimate <=> Shikimate. Shikimate + NADP+ <=> 3-Dehydroshikimate + NADPH + H+ (R02413, EC 1.1.1.25). Catalysed by shikimate dehydrogenase: aroE1 (FTT_0238).
5. Shikimate <=> Shikimate 3-phosphate. ATP + Shikimate <=> ADP + Shikimate 3-phosphate (R02412, EC 2.7.1.71). Catalysed by shikimate kinase: aroK (FTT_1155c).
6. Shikimate 3-phosphate <=> 5-O-(1-Carboxyvinyl)-3-phosphoshikimate. Phosphoenolpyruvate + Shikimate 3-phosphate <=> Orthophosphate + 5-O-(1-Carboxyvinyl)-3-phosphoshikimate (R03460, EC 2.5.1.19). Catalysed by 3-phosphoshikimate 1-carboxyvinyltransferase: aroA (FTT_0588).
7. 5-O-(1-Carboxyvinyl)-3-phosphoshikimate <=> Chorismate. 5-O-(1-Carboxyvinyl)-3-phosphoshikimate <=> Chorismate + Orthophosphate (R01714, EC 4.2.3.5). Catalysed by chorismate synthase: aroC (FTT_0876c).

## Reaction sequence 8
1. D-Fructose 6-phosphate <=> D-Glucosamine 6-phosphate. L-Glutamine + D-Fructose 6-phosphate <=> L-Glutamate + D-Glucosamine 6-phosphate (R00768, EC 2.6.1.16). Catalysed by glutamine---fructose-6-phosphate transaminase (isomerizing): glmS (FTT_0388), FTT_0599.
2. D-Glucosamine 6-phosphate <=> alpha-D-Glucosamine 1-phosphate. alpha-D-Glucosamine 1-phosphate <=> D-Glucosamine 6-phosphate (R02060, EC 5.4.2.10). Catalysed by phosphoglucosamine mutase: glmM (FTT_0079).
3. alpha-D-Glucosamine 1-phosphate <=> N-Acetyl-alpha-D-glucosamine 1-phosphate. Acetyl-CoA + alpha-D-Glucosamine 1-phosphate <=> CoA + N-Acetyl-alpha-D-glucosamine 1-phosphate (R05332, EC 2.3.1.157). Catalysed by bifunctional UDP-N-acetylglucosamine pyrophosphorylase / glucosamine-1-phosphate N-acetyltransferase: glmU (FTT_0387).
4. N-Acetyl-alpha-D-glucosamine 1-phosphate <=> UDP-N-acetyl-alpha-D-glucosamine. UTP + N-Acetyl-alpha-D-glucosamine 1-phosphate <=> Diphosphate + UDP-N-acetyl-alpha-D-glucosamine (R00416, EC 2.7.7.23). Catalysed by bifunctional UDP-N-acetylglucosamine pyrophosphorylase / glucosamine-1-phosphate N-acetyltransferase: glmU.
5. UDP-N-acetyl-alpha-D-glucosamine <=> UDP-N-acetyl-3-(1-carboxyvinyl)-D-glucosamine. Phosphoenolpyruvate + UDP-N-acetyl-alpha-D-glucosamine <=> UDP-N-acetyl-3-(1-carboxyvinyl)-D-glucosamine + Orthophosphate (R00660, EC 2.5.1.7). Catalysed by UDP-N-acetylglucosamine 1-carboxyvinyltransferase: murA (FTT_1305c).
6. UDP-N-acetyl-3-(1-carboxyvinyl)-D-glucosamine <=> UDP-N-acetylmuramate. UDP-N-acetylmuramate + NAD+ <=> UDP-N-acetyl-3-(1-carboxyvinyl)-D-glucosamine + NADH + H+ (R03191, EC 1.3.1.98). Catalysed by UDP-N-acetylmuramate dehydrogenase: murB (FTT_1304c). Alternatively: UDP-N-acetylmuramate + NADP+ <=> UDP-N-acetyl-3-(1-carboxyvinyl)-D-glucosamine + NADPH + H+ (R03192, EC 1.3.1.98). Catalysed by UDP-N-acetylmuramate dehydrogenase: murB.

## Reaction sequence 9
1. Chorismate <=> Anthranilate. Chorismate + Ammonia <=> Anthranilate + Pyruvate + H2O (R00985, EC 4.1.3.27). Catalysed by anthranilate synthase component I: trpE (FTT_1802c); anthranilate synthase component II: trpG1 (FTT_0946). Alternatively: Chorismate + L-Glutamine <=> Anthranilate + Pyruvate + L-Glutamate (R00986, EC 4.1.3.27). Catalysed by anthranilate synthase component I: trpE; anthranilate synthase component II: trpG1.
2. Anthranilate <=> N-(5-Phospho-D-ribosyl)anthranilate. N-(5-Phospho-D-ribosyl)anthranilate + Diphosphate <=> Anthranilate + 5-Phospho-alpha-D-ribose 1-diphosphate (R01073, EC 2.4.2.18). Catalysed by anthranilate phosphoribosyltransferase: FTT_1801c.
3. N-(5-Phospho-D-ribosyl)anthranilate <=> 1-(2-Carboxyphenylamino)-1-deoxy-D-ribulose 5-phosphate (R03509, EC 5.3.1.24). Catalysed by indole-3-glycerol phosphate synthase / phosphoribosylanthranilate isomerase: trpC (FTT_1795c).
4. 1-(2-Carboxyphenylamino)-1-deoxy-D-ribulose 5-phosphate <=> Indoleglycerol phosphate. 1-(2-Carboxyphenylamino)-1-deoxy-D-ribulose 5-phosphate <=> Indoleglycerol phosphate + CO2 + H2O (R03508, EC 4.1.1.48). Catalysed by indole-3-glycerol phosphate synthase / phosphoribosylanthranilate isomerase: trpC.
5. Indoleglycerol phosphate <=> L-Tryptophan. L-Serine + Indoleglycerol phosphate <=> L-Tryptophan + D-Glyceraldehyde 3-phosphate + H2O (R02722, EC 4.2.1.20). Catalysed by tryptophan synthase alpha chain: trpA (FTT_1772c); tryptophan synthase beta chain: trpB (FTT_1773c).

## Reaction sequence 10
1. UDP <=> dUDP. Reaction R02018 (nrdA, grxC), as in step 7 of reaction sequence 5.
2. dUDP <=> dUTP. Reaction R02331 (ndk), as in step 8 of reaction sequence 5.
3. dUTP <=> dUMP. dUTP + H2O <=> dUMP + Diphosphate (R02100, EC 3.6.1.23). Catalysed by dUTP diphosphatase: dut (FTT_0319).
4. dUMP <=> dTMP. dUMP + 5,10-Methylenetetrahydrofolate <=> Dihydrofolate + dTMP (R02101, EC 2.1.1.45). Catalysed by thymidylate synthase: thyA (FTT_1229).
5. dTMP <=> dTDP. ATP + dTMP <=> ADP + dTDP (R02094, EC 2.7.4.9). Catalysed by dTMP kinase: tmk (FTT_0117).
6. dTDP <=> dTTP. ATP + dTDP <=> ADP + dTTP (R02093, EC 2.7.4.6). Catalysed by nucleoside-diphosphate kinase: ndk.

## Reaction sequence 11
1. IMP <=> Xanthosine 5'-phosphate. IMP + NAD+ + H2O <=> Xanthosine 5'-phosphate + NADH + H+ (R01130, EC 1.1.1.205). Catalysed by IMP dehydrogenase: guaB (FTT_1317c).
2. Xanthosine 5'-phosphate <=> GMP. ATP + Xanthosine 5'-phosphate + Ammonia <=> AMP + Diphosphate + GMP (R01230, EC 6.3.5.2). Catalysed by GMP synthase (glutamine-hydrolysing): FTT_0909, guaA (FTT_1019c). Alternatively: ATP + Xanthosine 5'-phosphate + L-Glutamine + H2O <=> AMP + Diphosphate + GMP + L-Glutamate (R01231, EC 6.3.5.2). Catalysed by GMP synthase (glutamine-hydrolysing): FTT_0909, guaA.
3. GMP <=> GDP. ATP + GMP <=> ADP + GDP (R00332, EC 2.7.4.8). Catalysed by guanylate kinase: gmk (FTT_1470c).
4. GDP <=> GTP. ATP + GDP <=> ADP + GTP (R00330, EC 2.7.4.6). Catalysed by nucleoside-diphosphate kinase: ndk.

## Reaction sequence 12
1. UMP <=> UDP. ATP + UMP <=> ADP + UDP (R00158, EC 2.7.4.22). Catalysed by uridylate kinase: pyrH (FTT_0315).
2. UDP <=> UTP. ATP + UDP <=> ADP + UTP (R00156, EC 2.7.4.6). Catalysed by nucleoside-diphosphate kinase: ndk.
3. UTP <=> CTP. ATP + UTP + Ammonia <=> ADP + Orthophosphate + CTP (R00571, EC 6.3.4.2). Catalysed by CTP synthase: pyrG (FTT_0374c). Alternatively: ATP + UTP + L-Glutamine + H2O <=> ADP + Orthophosphate + CTP + L-Glutamate (R00573, EC 6.3.4.2). Catalysed by CTP synthase: pyrG.
4. CTP <=> CDP. ATP + CDP <=> ADP + CTP (R00570, EC 2.7.4.6). Catalysed by nucleoside-diphosphate kinase: ndk.

## Reaction sequence 13
1. D-Fructose 6-phosphate + D-Glyceraldehyde 3-phosphate <=> D-Erythrose 4-phosphate + D-Xylulose 5-phosphate (R01067, EC 2.2.1.1). Catalysed by transketolase: tktA (FTT_1369c).
2. D-Erythrose 4-phosphate + D-Fructose 6-phosphate <=> Sedoheptulose 7-phosphate + D-Glyceraldehyde 3-phosphate. Sedoheptulose 7-phosphate + D-Glyceraldehyde 3-phosphate <=> D-Erythrose 4-phosphate + D-Fructose 6-phosphate (R08575, EC 2.2.1.2). Catalysed by transaldolase: talA (FTT_1093c).
3. Sedoheptulose 7-phosphate + D-Glyceraldehyde 3-phosphate <=> D-Ribose 5-phosphate + D-Xylulose 5-phosphate (R01641, EC 2.2.1.1). Catalysed by transketolase: tktA.
4. D-Xylulose 5-phosphate <=> D-Ribulose 5-phosphate. D-Ribulose 5-phosphate <=> D-Xylulose 5-phosphate (R01529, EC 5.1.3.1). Catalysed by ribulose-phosphate 3-epimerase: rpe (FTT_0789).
5. D-Ribulose 5-phosphate <=> D-Ribose 5-phosphate. D-Ribose 5-phosphate <=> D-Ribulose 5-phosphate (R01056, EC 5.3.1.6). Catalysed by ribose 5-phosphate isomerase A: rpiA (FTT_1208).

## Reaction sequence 14
1. Pantothenate <=> D-4'-Phosphopantothenate. ATP + Pantothenate <=> ADP + D-4'-Phosphopantothenate (R03018, EC 2.7.1.33). Catalysed by type III pantothenate kinase: FTT_0112, FTT_1392.
2. D-4'-Phosphopantothenate <=> (R)-4'-Phosphopantothenoyl-L-cysteine. CTP + D-4'-Phosphopantothenate + L-Cysteine <=> CMP + Diphosphate + (R)-4'-Phosphopantothenoyl-L-cysteine (R04231, EC 6.3.2.5). Catalysed by phosphopantothenoylcysteine decarboxylase / phosphopantothenate---cysteine ligase: dfp (FTT_1147c).
3. (R)-4'-Phosphopantothenoyl-L-cysteine <=> Pantetheine 4'-phosphate. (R)-4'-Phosphopantothenoyl-L-cysteine <=> Pantetheine 4'-phosphate + CO2 (R03269, EC 4.1.1.36). Catalysed by phosphopantothenoylcysteine decarboxylase / phosphopantothenate---cysteine ligase: dfp.
4. Pantetheine 4'-phosphate <=> Dephospho-CoA. ATP + Pantetheine 4'-phosphate <=> Diphosphate + Dephospho-CoA (R03035, EC 2.7.7.3). Catalysed by pantetheine-phosphate adenylyltransferase: coaD (FTT_0581).
5. Dephospho-CoA <=> CoA. ATP + Dephospho-CoA <=> ADP + CoA (R00130, EC 2.7.1.24). Catalysed by dephospho-CoA kinase: coaE (FTT_1487).

## Reaction sequence 15
1. Pimeloyl-[acyl-carrier protein] <=> 8-Amino-7-oxononanoate. Pimeloyl-[acyl-carrier protein] + L-Alanine <=> 8-Amino-7-oxononanoate + Acyl-carrier protein + CO2 (R10124, EC 2.3.1.47). Catalysed by 8-amino-7-oxononanoate synthase: bioF (FTT_0936c).
2. New starting compound: Pimeloyl-CoA <=> 8-Amino-7-oxononanoate. Pimeloyl-CoA + L-Alanine <=> 8-Amino-7-oxononanoate + CoA + CO2 (R03210, EC 2.3.1.47). Catalysed by 8-amino-7-oxononanoate synthase: bioF.
3. 8-Amino-7-oxononanoate <=> 7,8-Diaminononanoate. S-Adenosyl-L-methionine + 8-Amino-7-oxononanoate <=> S-Adenosyl-4-methylthio-2-oxobutanoate + 7,8-Diaminononanoate (R03231, EC 2.6.1.62). Catalysed by adenosylmethionine---8-amino-7-oxononanoate aminotransferase: bioA (FTT_0938).
4. 7,8-Diaminononanoate <=> Dethiobiotin. ATP + 7,8-Diaminononanoate + CO2 <=> ADP + Orthophosphate + Dethiobiotin (R03182, EC 6.3.3.3). Catalysed by dethiobiotin synthetase: bioD (FTT_0934c).
5. Dethiobiotin <=> Biotin. Dethiobiotin + Sulfur donor + 2 S-Adenosyl-L-methionine + 2 e- + 2 H+ <=> Biotin + 2 L-Methionine + 2 5'-Deoxyadenosine (R01078, EC 2.8.1.6). Catalysed by biotin synthase: bioB (FTT_0937c).

## Reaction sequence 16
1. IMP <=> N6-(1,2-Dicarboxyethyl)-AMP. GTP + IMP + L-Aspartate <=> GDP + Orthophosphate + N6-(1,2-Dicarboxyethyl)-AMP (R01135, EC 6.3.4.4). Catalysed by adenylosuccinate synthase: purA (FTT_0204).
2. N6-(1,2-Dicarboxyethyl)-AMP <=> AMP. N6-(1,2-Dicarboxyethyl)-AMP <=> Fumarate + AMP (R01083, EC 4.3.2.2). Catalysed by adenylosuccinate lyase: purB.
3. AMP <=> ADP. ATP + AMP <=> 2 ADP (R00127, EC 2.7.4.3). Catalysed by adenylate kinase: adk (FTT_1161).
4. ADP <=> ATP. ATP + NDP <=> ADP + Nucleoside triphosphate (R00331, EC 2.7.4.6). Catalysed by nucleoside-diphosphate kinase: ndk.

Name of this pathway: Metabolic pathways - Francisella tularensis subsp. tularensis SCHU S4
KEGG pathway ftu01100
Class: Pathway map
